Mycolic acid biosynthesis - Corynebacterium glutamicum MB001
KEGG pathway cgm00074
Organism: Corynebacterium glutamicum MB001 (Prokaryotes > Bacteria > Actinomycetota > Corynebacterium)
The steps and any description are KEGG's general ones. This genome's genes are matched to them by orthology.
Class: Metabolism > Lipid metabolism

Mycolic acids are alpha-alkyl, beta-hydroxy long-chain fatty acids, which are essential components of the cell walls of mycobacteria and related bacteria such as Nocardia and Rhodococcus. The structures of mycolic acids are composed of a meromycolic chain and an alpha-branch. Functional groups and carbon chain lengths vary depending on the genus, species and strain levels of bacteria. Corynebacteria also synthesize mycolic acids, called corynomycolic acids, which are shorter and less modified than mycobacterial mycolic acids. In mycobacteria, the biosynthetic pathway starts with de novo synthesis and elongation of fatty acids by FAS I and FAS II, respectively. FAS II products undergo further elongation, desaturation and modification to produce meromycolic acids, while carboxylation of very-long-chain acyl-CoA further elongated by FAS I yields carboxyacyl-CoA (alpha-branch). Mycolic beta-ketoester formed by condensation of the activated meromycolic chain and the carboxylated acyl chain, upon reduction, leads to the mature mycolate, TMM (trehalose monomycolate). Mycolyltransferase (Ag85) then catalyzes the transfer of a mycolate from TMM to the cell wall arabinogalactan and to other TMMs to form mAGP and TDM (trehalose dimycolate), respectively.

## Mycolic acid biosynthesis, meromycolic acid + alpha-carboxyacyl-CoA + trehalose => TMM => TDM/mAGP/GMM (module M00887, complete in this genome)
1. Very-long-chain acyl-CoA => Very-long-chain alpha-carboxyacyl-CoA. ATP + Very-long-chain acyl-CoA + HCO3- <=> ADP + Orthophosphate + Very-long-chain alpha-carboxyacyl-CoA (R13256, EC 6.4.1.-). Catalysed by acetyl-CoA/propionyl-CoA/long-chain acyl-CoA carboxylase, biotin carboxylase, biotin carboxyl carrier protein: accBC (cgp_0802); long-chain acyl-CoA carboxylase carboxyl transferase subunit: pccB (cgp_3177); propionyl-CoA/long-chain acyl-CoA carboxylase carboxyl transferase subunit: cgp_0811, dtsR1 (cgp_0812); acyl-CoA carboxylase epsilon subunit: cgp_0810.
2. New starting compound: Meromycolic acid => Meromycoloyl-[acp Pks13]. ATP + Meromycolic acid + Acyl-carrier protein <=> AMP + Diphosphate + Meromycoloyl-[acp Pks13] (R13274, EC 6.2.1.-). Catalysed by fatty acyl-AMP ligase FadD32: fadD2 (cgp_3179).
3. Meromycoloyl-[acp Pks13] + Very-long-chain alpha-carboxyacyl-CoA + alpha,alpha-Trehalose => Trehalose mycolic-beta-ketoester. Meromycoloyl-[acp] + Very-long-chain alpha-carboxyacyl-CoA + alpha,alpha-Trehalose <=> Trehalose mycolic-beta-ketoester + CoA + CO2 + Acyl-carrier protein (R13275). Catalysed by polyketide synthase 13: pks (cgp_3178).
4. Trehalose mycolic-beta-ketoester => Trehalose monomycolate. Trehalose monomycolate + NADP+ <=> Trehalose mycolic-beta-ketoester + NADPH + H+ (R13276). Catalysed by mycolic acid reductase: cgp_2717.
5. Trehalose monomycolate => Trehalose dimycolate. 2 Trehalose monomycolate <=> alpha,alpha-Trehalose + Trehalose dimycolate (R13277, EC 2.3.1.122). Catalysed by diacylglycerol O-acyltransferase / trehalose O-mycolyltransferase / mycolyltransferase Ag85: cmt2 (cgp_3186).
6. From the product of step 4: Trehalose monomycolate => mAGP. Trehalose monomycolate + AGP <=> alpha,alpha-Trehalose + mAGP (R13278, EC 2.3.1.-). Catalysed by diacylglycerol O-acyltransferase / trehalose O-mycolyltransferase / mycolyltransferase Ag85: cmt2.
7. From the product of step 4: Trehalose monomycolate + D-Glucose => Glucose monomycolate. Trehalose monomycolate + D-Glucose <=> alpha,alpha-Trehalose + Glucose monomycolate (R13280, EC 2.3.1.-). Catalysed by diacylglycerol O-acyltransferase / trehalose O-mycolyltransferase / mycolyltransferase Ag85: cmt2.

## Further reactions
Acetyl-CoA => Malonyl-CoA. ATP + Acetyl-CoA + HCO3- <=> ADP + Orthophosphate + Malonyl-CoA (R00742, EC 6.4.1.2). Catalysed by acetyl-CoA/propionyl-CoA/long-chain acyl-CoA carboxylase, biotin carboxylase, biotin carboxyl carrier protein: accBC.
Malonyl-CoA + Acyl-carrier protein => Malonyl-[acyl-carrier protein]. Malonyl-CoA + Acyl-carrier protein <=> CoA + Malonyl-[acyl-carrier protein] (R01626, EC 2.3.1.-). Catalysed by fatty acid synthase, bacteria type: cgp_0957, fas-IA (cgp_2743).
Apo-[acyl-carrier protein] => Acyl-carrier protein. CoA + Apo-[acyl-carrier protein] <=> Adenosine 3',5'-bisphosphate + Acyl-carrier protein (R01625, EC 2.7.8.7). Catalysed by holo-[acyl-carrier protein] synthase: ppt1 (cgp_2738); enterobactin synthetase component D / holo-[acyl-carrier protein] synthase: pptA (cgp_2171).

## Other genes on the map
/: holo-[acyl-carrier protein] synthase [EC:6.3.2.14 2.7.8.7]
acpM (cgp_2473): acyl carrier protein [K02078]

## Modules complete in this genome
Mycolic acid biosynthesis, meromycolic acid + alpha-carboxyacyl-CoA + trehalose => TMM => TDM/mAGP/GMM (M00887)
